Purine metabolism in Phaeodactylum tricornutum
Subsystem of Phaeodactylum tricornutum CCAP 1055_GCF_000150955.2.seed (wupeng1998/PEAR), a genome-scale metabolic model of Phaeodactylum tricornutum. It holds 59 reactions and 50 genes.
The model file names no subsystems; reactions are grouped by the subsystem or pathway that their identifiers have in BiGG, VMH, KEGG or MetaCyc, so a group may be only a fragment of its pathway.

- H2O + Guanosine 3',5'-bis(diphosphate) → PPi + GDP in the cytosol. guanosine-3',5'-bis(diphosphate) 3'-diphosphohydrolase (EC 3.1.7.2), encoded by XP_002178564.1 or XP_002178375.1.
- ATP + AMP + H+ ⇌ 2 ADP in the cytosol. ATP:AMP phosphotransferase (EC 2.7.4.3), encoded by XP_002185389.1 or XP_002180396.1 or XP_002181317.1 or XP_002179918.1.
- H2O + dGMP → Phosphate + Deoxyguanosine in the cytosol. 2'-Deoxyguanosine 5'-monophosphate phosphohydrolase (EC 3.1.3.5), encoded by XP_002178097.1.
- Phosphate + Deoxyguanosine ⇌ Guanine + deoxyribose-1-phosphate in the cytosol. Deoxyguanosine:orthophosphate ribosyltransferase (EC 2.4.2.1, 2.4.2.4), encoded by XP_002184249.1.
- Phosphate + Guanosine ⇌ Guanine + Ribose 1-phosphate in the cytosol. guanosine:phosphate alpha-D-ribosyltransferase (EC 2.4.2.1, 2.4.2.15), encoded by XP_002184249.1.
- PRPP + Guanine → PPi + H+ + GMP in the cytosol. GMP:diphosphate 5-phospho-alpha-D-ribosyltransferase (EC 2.4.2.22, 2.4.2.7, 2.4.2.8), encoded by XP_002179996.1 or XP_002177042.1.
- H2O + GMP → Phosphate + Guanosine in the cytosol. Guanosine 5'-monophosphate phosphohydrolase (EC 3.1.3.5), encoded by XP_002178097.1.
- ATP + H+ + GMP ⇌ ADP + GDP in the cytosol. ATP:GMP phosphotransferase (EC 2.7.4.8), encoded by XP_002178977.1 or XP_002178734.1.
- H2O + H+ + Guanine → NH3 + XAN in the cytosol. Guanine aminohydrolase (EC 3.5.4.3), encoded by XP_002178558.1.
- H2O + NAD + HYXN ⇌ NADH + H+ + XAN in the cytosol. hypoxanthine:NAD+ oxidoreductase (EC 1.17.1.4), encoded by XP_002184143.1.
- H2O + NAD + XAN → NADH + H+ + Urate in the cytosol. xanthine:NAD+ oxidoreductase (EC 1.1.1.204, 1.17.1.4), encoded by XP_002184143.1.
- PRPP + XAN → PPi + H+ + XMP in the cytosol. XMP:pyrophosphate phosphoribosyltransferase (EC 2.4.2.22, 2.4.2.8), encoded by XP_002177042.1.
- H2O + ATP + L-Glutamine + XMP → PPi + AMP + L-Glutamate + 3 H+ + GMP in the cytosol. Xanthosine-5'-phosphate:L-glutamine amido-ligase (AMP-forming) (EC 6.3.5.2), encoded by XP_002180482.1 or XP_002180482.1.
- H2O + XMP → Phosphate + Xanthosine in the cytosol. Xanthosine 5'-phosphate phosphohydrolase (EC 3.1.3.5), encoded by XP_002178097.1.
- Phosphate + Xanthosine ⇌ XAN + Ribose 1-phosphate in the cytosol. Xanthosine:orthophosphate ribosyltransferase (EC 2.4.2.-, 2.4.2.1), encoded by XP_002184249.1.
- Phosphate + Inosine ⇌ HYXN + Ribose 1-phosphate in the cytosol. inosine:phosphate alpha-D-ribosyltransferase (EC 2.4.2.1, 2.4.2.15), encoded by XP_002184249.1.
- PRPP + HYXN → PPi + H+ + IMP in the cytosol. IMP:diphosphate phospho-D-ribosyltransferase (EC 2.4.2.8), encoded by XP_002179996.1.
- GTP + L-Aspartate + IMP → Phosphate + GDP + 2 H+ + Adenylosuccinate in the cytosol. IMP:L-aspartate ligase (GDP-forming) (EC 6.3.4.4), encoded by XP_002178346.1.
- Adenylosuccinate ⇌ AMP + Fumarate in the cytosol. N6-(1,2-dicarboxyethyl)AMP AMP-lyase (fumarate-forming) (EC 4.3.2.2), encoded by XP_002177907.1 or XP_002177907.1.
- SAICAR ⇌ H+ + Fumarate + AICAR in the cytosol. 1-(5'-Phosphoribosyl)-5-amino-4-(N-succinocarboxamide)-imidazole AMP-lyase (EC 4.3.2.2), encoded by XP_002177907.1.
- 10-Formyltetrahydrofolate + AICAR ⇌ Tetrahydrofolate + FAICAR in the cytosol. 10-Formyltetrahydrofolate:5'-phosphoribosyl-5-amino-4-imidazolecarboxamide formyltransferase (EC 2.1.2.3), encoded by XP_002184479.1.
- H2O + IMP ⇌ FAICAR in the cytosol. IMP 1,2-hydrolase (decyclizing) (EC 2.1.2.3, 3.5.4.10), encoded by XP_002184479.1.
- H2O + IMP → Phosphate + Inosine in the cytosol. Inosine 5'-monophosphate phosphohydrolase (EC 3.1.3.5, 3.1.3.99), encoded by XP_002178097.1.
- H2O + NAD + IMP ⇌ NADH + H+ + XMP in the cytosol. IMP:NAD+ oxidoreductase (EC 1.1.1.205), encoded by XP_002176650.1.
- Phosphate + Deoxyinosine ⇌ HYXN + deoxyribose-1-phosphate in the cytosol. Deoxyinosine:orthophosphate ribosyltransferase (EC 2.4.2.1, 2.4.2.4), encoded by XP_002184249.1.
- Phosphate + Deoxyadenosine ⇌ Adenine + deoxyribose-1-phosphate in the cytosol. Deoxyadenosine:orthophosphate ribosyltransferase (EC 2.4.2.1), encoded by XP_002184249.1.
- Phosphate + Adenosine ⇌ Adenine + Ribose 1-phosphate in the cytosol. Adenosine:phosphate alpha-D-ribosyltransferase (EC 2.4.2.1), encoded by XP_002184249.1.
- H2O + Allantoate ⇌ Urea + Ureidoglycolate in the cytosol. Allantoate amidinohydrolase (EC 3.5.3.4), encoded by XP_002180408.1.
- H2O + 2 H+ + Urea → CO2 + 2 NH3 in the cytosol. Urea amidohydrolase (EC 3.5.1.5), encoded by XP_002183086.1 or XP_002183217.1.
- H2O + L-Glutamine + PRPP → PPi + L-Glutamate + H+ + 5-Phosphoribosylamine in the cytosol. 5-phosphoribosylamine:diphosphate phospho-alpha-D-ribosyltransferase (glutamate-amidating) (EC 2.4.2.14), encoded by XP_002185595.1.
- ATP + Glycine + 5-Phosphoribosylamine → GAR + ADP + Phosphate + H+ in the cytosol. 5-Phospho-D-ribosylamine:glycine ligase (ADP-forming) (EC 6.3.4.13), no gene assigned.
- 10-Formyltetrahydrofolate + GAR → H+ + Tetrahydrofolate + N-Formyl-GAR in the cytosol. 10-Formyltetrahydrofolate:5'-phosphoribosylglycinamide formyltransferase (EC 2.1.2.2), no gene assigned.
- H2O + ATP + L-Glutamine + N-Formyl-GAR → ADP + Phosphate + L-Glutamate + H+ + 5'-Phosphoribosylformylglycinamidine in the cytosol. 5'-Phosphoribosylformylglycinamide:L-glutamine amido-ligase (ADP-forming) (EC 6.3.5.3), encoded by XP_002177389.1 and XP_002177389.1.
- ATP + 5'-Phosphoribosylformylglycinamidine → ADP + Phosphate + H+ + AIR in the cytosol. 2-(Formamido)-N1-(5-phosphoribosyl)acetamidine cyclo-ligase (ADP-forming) (EC 6.3.3.1), encoded by XP_002181182.1.
- ATP + GDP ⇌ ADP + GTP in the cytosol. ATP:GDP phosphotransferase (EC 2.7.4.6), encoded by XP_002176701.1 or XP_002177536.1 or XP_002181437.1.
- H2O + AMP → Phosphate + Adenosine in the cytosol. Adenosine 5'-monophosphate phosphohydrolase (EC 3.1.3.5), encoded by XP_002178097.1.
- ATP + Adenosine → ADP + AMP + H+ in the cytosol. ATP:adenosine 5'-phosphotransferase (EC 2.7.1.20, 2.7.1.74), no gene assigned.
- ATP + H+ + dGMP ⇌ ADP + dGDP in the cytosol. ATP:(d)GMP phosphotransferase (EC 2.7.4.12, 2.7.4.8), encoded by XP_002178977.1 or XP_002178734.1.
- Pyruvate + dGTP ⇌ Phosphoenolpyruvate + H+ + dGDP in the cytosol. dGTP:pyruvate 2-O-phosphotransferase (EC 2.7.1.40), encoded by XP_002182818.1 or XP_002183769.1 or XP_002183584.1 or XP_002184341.1 or XP_002180140.1 or XP_002180143.1 or XP_002180144.1 or XP_002183637.1.
- Pyruvate + dATP ⇌ Phosphoenolpyruvate + H+ + dADP in the cytosol. dATP:pyruvate 2-O-phosphotransferase (EC 2.7.1.40), encoded by XP_002182818.1 or XP_002183769.1 or XP_002183584.1 or XP_002184341.1 or XP_002180140.1 or XP_002180143.1 or XP_002180144.1 or XP_002183637.1.
- ATP + H+ + dAMP ⇌ ADP + dADP in the cytosol. ATP:dAMP phosphotransferase (EC 2.7.4.11, 2.7.4.3), encoded by XP_002185389.1 or XP_002180396.1 or XP_002181317.1 or XP_002179918.1.
- ATP + dADP ⇌ ADP + dATP in the cytosol. ATP:dADP phosphotransferase (EC 2.7.4.6), encoded by XP_002176701.1 or XP_002177536.1 or XP_002181437.1.
- ATP + dGDP ⇌ ADP + dGTP in the cytosol. ATP:dGDP phosphotransferase (EC 2.7.4.6), encoded by XP_002176701.1 or XP_002177536.1 or XP_002181437.1.
- 5-phosphoribosyl-5-carboxyaminoimidazole ⇌ 5'-Phosphoribosyl-4-carboxy-5-aminoimidazole in the cytosol. 5-carboxyamino-1-(5-phospho-D-ribosyl)imidazole carboxymutase (EC 5.4.99.18), encoded by XP_002177903.1.
- ATP + L-Aspartate + 5'-Phosphoribosyl-4-carboxy-5-aminoimidazole → ADP + Phosphate + H+ + SAICAR in the cytosol. 1-(5-Phosphoribosyl)-5-amino-4-carboxyimidazole:L-aspartate ligase (ADP-forming) (EC 6.3.2.6), encoded by XP_002177592.1.
- ATP + IDP ⇌ ADP + ITP in the cytosol. ATP:IDP phosphotransferase (EC 2.7.4.6), encoded by XP_002176701.1 or XP_002177536.1 or XP_002181437.1.
- ADP + trdrd → H2O + dADP + trdox in the cytosol. 2'-Deoxyadenosine 5'-diphosphate:oxidized-thioredoxin 2'-oxidoreductase (EC 1.17.4.1), encoded by XP_002177226.1 or XP_002183434.1 or XP_002179850.1 or XP_002177187.1.
- ATP + Sulfate → PPi + APS in the cytosol. ATP:sulfate adenylyltransferase (EC 2.7.7.4), encoded by XP_002183884.1.
- ATP + APS → ADP + 3-phosphoadenylylsulfate + H+ in the cytosol. ATP:adenylylsulfate 3'-phosphotransferase (EC 2.7.1.25), encoded by XP_002179808.1.
- Pyruvate + GTP → GDP + Phosphoenolpyruvate + H+ in the cytosol. GTP:pyruvate 2-O-phosphotransferase (EC 2.7.1.40), encoded by XP_002182818.1 or XP_002183769.1 or XP_002183584.1 or XP_002184341.1 or XP_002180140.1 or XP_002180143.1 or XP_002180144.1 or XP_002183637.1.
- ATP + GTP → AMP + 2 H+ + Guanosine 5'-triphosphate,3'-diphosphate in the cytosol. ATP:GTP 3'-diphosphotransferase (EC 2.7.6.5), encoded by XP_002178564.1 or XP_002178375.1.
- ATP → PPi + H+ + cAMP in the cytosol. ATP diphosphate-lyase (cyclizing; 3',5'-cyclic-AMP-forming) (EC 4.6.1.1), encoded by XP_002186287.1.
- H2O + dAMP → Phosphate + Deoxyadenosine in the cytosol. 2'-Deoxyadenosine 5'-monophosphate phosphohydrolase (EC 3.1.3.5), encoded by XP_002178097.1.
- GDP + trdrd → H2O + dGDP + trdox in the cytosol. 2'-Deoxyguanosine 5'-diphosphate:oxidized-thioredoxin 2'-oxidoreductase (EC 1.17.4.1), encoded by XP_002177226.1 or XP_002183434.1 or XP_002183039.1 or XP_002177672.1 or XP_002180660.1 or XP_002179850.1 or XP_002177187.1.
- ATP + CO2 + NH3 ⇌ ADP + 2 H+ + Carbamoylphosphate in the cytosol. ATP:carbamate phosphotransferase (EC 2.7.2.2), encoded by XP_002185574.1.
- H2O + 5-Hydroxyisourate → H+ + 5-Hydroxy-2-oxo-4-ureido-2,5-dihydro-1H-imidazole-5-carboxylate in the cytosol. 5-Hydroxyisourate amidohydrolase (EC 3.5.2.17), encoded by XP_002184264.1.
- 5-Hydroxy-2-oxo-4-ureido-2,5-dihydro-1H-imidazole-5-carboxylate → CO2 + (R)-Allantoin in the cytosol. rxn04457, no gene assigned.
- ATP + dIDP ⇌ ADP + dITP in the cytosol. ATP:dIDP phosphotransferase (EC 2.7.4.6), encoded by XP_002176701.1 or XP_002177536.1 or XP_002181437.1.
- Adenosine 3-5-bisphosphate + Sulfate + 2 H+ → H2O + 3-phosphoadenylylsulfate in the cytosol. 3'-phosphoadenylyl-sulfate sulfohydrolase (EC 3.6.1.9, 3.6.2.2), no gene assigned.